One subsystem of E. coli iJR904 (bioasp/meneco-pp), a genome-scale metabolic model of an organism or community that the file does not name: 144 reactions.
The model file names no subsystems; reactions are grouped by the subsystem or pathway that their identifiers have in BiGG, VMH, KEGG or MetaCyc, so a group may be only a fragment of its pathway.

Boundary reactions, cytosol, leaves the system: 5'-deoxyribose.
Boundary reactions, extraorganism, both ways: 1,5-Diaminopentane; 2-Dehydro-3-deoxy-D-gluconate; 4-Aminobutanoate; 4-Hydroxyphenylacetaldehyde; Acetate; Acetoacetate; Acetaldehyde; N-Acetyl-D-galactosamine; N-Acetyl-D-glucosamine; N-Acetylneuraminate; Adenine; Adenosine; Adenosylcobalamin; 2-Oxoglutarate; D-Alanyl-D-alanine; AMP C10H12N5O7P; Arbutin C12H16O7; Arsenite; Biotin; Butyrate (n-C4:0); Butanesulfonate; Calcium; Cobinamide; Cob(I)alamin; Cadmium; Cys Gly C5H10N2O3S; Choline C5H14NO; N,N'-diacetylchitobiose; Citrate; Chloride; CMP C9H12N3O8P; CO2; Co2+; L-Carnitine; Cytosine; Copper; Cyanate; Cytidine; Deoxycytidine; Dodecanoate (n-C12:0); Deoxyguanosine; Deoxyinosine; Dimethyl sulfide; Dimethyl sulfoxide; Dopamine; Ethanesulfonate; Ethanol; Formaldehyde; Fe2+; Iron (Fe3+); Ferrichrome; Formate; D-Fructose; D-Fructuronate; Fumarate; D-Glucose 6-phosphate; Galactitol; D-Galacturonate; D-Glucosamine; Gamma-butyrobetaine; D-Gluconate; D-Glucarate; D-Glucuronate; Glycine; Glycine betaine; Glycerol; Glycerol 3-phosphate; Glycolate C2H3O3; Guanosine; Oxidized glutathione; Reduced glutathione; GTP C10H12N5O14P3; Guanine; H+; Hydrogen; H2O; Hydrogen peroxide; Hydrogen sulfide; Mercury charged 2 Hg; Hypoxanthine; Indole; Myo-Inositol; Inosine; Isethionic acid; Potassium; Lactose C12H22O11; Maltose C12H22O11; Maltohexaose; Maltotriose C18H32O16; D-Mannose; D-Mannose 6-phosphate; Melibiose C12H22O11; Magnesium; Manganese; D-Mannitol; Molybdate; Methanesulfonate; Nitrous oxide; Sodium; Nicotinate; Ammonium; Nickel; NMN C11H14N2O8P; Nitric oxide; Nitrite; Nitrate; O2; Octadecanoate (n-C18:0); Octadecenoate (n-C18:1); Ornithine; Orotate C5H3N2O4; Phenethylamine; Protoheme C34H30FeN4O4; Phosphate; Propionate (n-C3:0); Propanal; Phenylpropanoate; Phosphonate; Pyridoxamine; Pyridoxal; Pyridoxine; Pyruvate; L-Rhamnose; Selenate; Shikimate; Sulfite; Sulfate; Spermidine; Sucrose C12H22O11; Sulfoacetate; Thiamin; Thymidine C10H14N2O5; Trimethylamine; Trimethylamine N-oxide; Thiosulfate; Tetradecanoate (n-C14:0); Tyramine; Uracil; Urea CH4N2O; Uridine; Xanthine; Xanthosine; Zinc.

Subsystem: Exchange/demand reaction